One subsystem of Path2Models BMID000000141822, a genome-scale metabolic model of Delftia acidovorans (strain DSM 14801 / SPH-1): 11 reactions and 12 genes.
The model assigns no subsystems; reactions are grouped by the KEGG pathway of their KEGG reaction, so a group may be only a fragment of its pathway. Arrows are two-way because the pipeline did not curate directions.

1. glycine oxidase, EC 1.4.3.19
   2-iminoacetate <-> glycine  (intracellular)
   Genes: DACI_RS16585 [Daci_3293]

2. L-cysteine:[ThiI] sulfurtransferase, EC 2.8.1.7
   L-cysteine zwitterion + [Enzyme]-cysteine <-> L-alanine zwitterion + [Enzyme]-S-sulfanylcysteine  (intracellular)
   Genes: DACI_RS20065 [Daci_3999] or DACI_RS29280 [Daci_5792]

3. ATP:4-amino-2-methyl-5-phosphomethylpyrimidine phosphotransferase, EC 2.7.4.7
   2-Methyl-4-amino-5-hydroxymethylpyrimidine diphosphate + ADP <-> ATP + 4-amino-2-methyl-5-phosphonatomethylpyrimidine(2-)  (intracellular)
   Genes: thiD [Daci_1570] or thiD [Daci_3294] or MetaCyc_GHK3_3343_MONOMER

4. ATP:4-amino-5-hydroxymethyl-2-methylpyrimidine 5-phosphotransferase, EC 2.7.1.49
   H(+) + ADP + 4-amino-2-methyl-5-phosphonatomethylpyrimidine(2-) <-> ATP + 4-amino-5-hydroxymethyl-2-methylpyrimidine  (intracellular)
   Genes: thiD [Daci_1570] or thiD [Daci_3294] or MetaCyc_GHK3_3343_MONOMER

5. R03472
   4-amino-5-hydroxymethyl-2-methylpyrimidine <-> 5-amino-1-(5-phosphonato-D-ribosyl)imidazol-3-ium  (intracellular)
   Genes: thiC [Daci_2313]

6. 2-methyl-4-amino-5-hydroxymethylpyrimidine-diphosphate:4-methyl-5-(2-phosphoethyl)-thiazole 2-methyl-4-aminopyridine-5-methenyltransferase, EC 2.5.1.3
   H(+) + 2-Methyl-4-amino-5-hydroxymethylpyrimidine diphosphate + 4-methyl-5-(2-phosphonatooxyethyl)thiazole(2-) <-> diphosphate(3-) + thiamine(1+) monophosphate(2-)  (intracellular)
   Genes: thiE [Daci_3290] or MetaCyc_GHK3_3339_MONOMER

7. ATP:thiamin-phosphate phosphotransferase, EC 2.7.4.16
   ATP + thiamine(1+) monophosphate(2-) <-> ADP + Thiamine diphosphate  (intracellular)
   Genes: thiL [Daci_0711] or MetaCyc_GHK3_729_MONOMER

8. Thiamin diphosphate phosphohydrolase, EC 3.6.1.15
   H2O + Thiamine diphosphate <-> H(+) + thiamine(1+) monophosphate(2-) + phosphate  (intracellular)
   Genes: thiL [Daci_0711]

9. 1-Deoxy-D-xylulose-5-phosphate pyruvate-lyase (carboxylating), EC 2.2.1.7
   H(+) + pyruvate + D-glyceraldehyde 3-phosphate <-> CO(2) + 1-deoxy-D-xylulose 5-phosphate(2-)  (intracellular)
   Genes: dxs [Daci_2242] or MetaCyc_GHK3_2269_MONOMER

10. ATP:4-methyl-5-(2-hydroxyethyl)-thiazole 2-phosphotransferase, EC 2.7.1.50
   H(+) + ADP + 4-methyl-5-(2-phosphonatooxyethyl)thiazole(2-) <-> ATP + 5-(2-hydroxyethyl)-4-methylthiazole  (intracellular)

11. 2-(2-carboxy-4-methylthiazol-5-yl)ethyl phosphate isomerase, EC 5.3.99.10
   2-(2-carboxy-4-methylthiazol-5-yl)ethyl phosphate <-> (R,Z)- 2-(2-carboxy-4-methylthiazol-5(2H)-ylidene)ethyl phosphate  (intracellular)

Genes: thiL, MetaCyc_GHK3_729_MONOMER, DACI_RS16585, DACI_RS20065, DACI_RS29280, thiC, thiD, MetaCyc_GHK3_3343_MONOMER, thiE, MetaCyc_GHK3_3339_MONOMER, dxs, MetaCyc_GHK3_2269_MONOMER

Subsystem: Thiamine metabolism